Vitamin B6 metabolism - Clostridium botulinum B Eklund 17B (NRP)
KEGG pathway cbk00750
Organism: Clostridium botulinum B Eklund 17B (NRP) (Prokaryotes > Bacteria > Clostridia > Clostridium)
The steps and any description are KEGG's general ones. This genome's genes are matched to them by orthology.
Class: Metabolism > Metabolism of cofactors and vitamins

Reactions:
O-Phospho-4-hydroxy-L-threonine => 4-Hydroxy-L-threonine. O-Phospho-4-hydroxy-L-threonine + H2O <=> 4-Hydroxy-L-threonine + Orthophosphate (R05086, EC 4.2.3.1). Catalysed by threonine synthase: thrC (CLL_A2898).
Pyridoxal => Pyridoxal phosphate. ATP + Pyridoxal <=> ADP + Pyridoxal phosphate (R00174, EC 2.7.1.35). Catalysed by pyridoxine kinase: CLL_A3208.
Pyridoxine => Pyridoxine phosphate. ATP + Pyridoxine <=> ADP + Pyridoxine phosphate (R01909, EC 2.7.1.35). Catalysed by pyridoxine kinase: CLL_A3208.
Pyridoxamine => Pyridoxamine phosphate. ATP + Pyridoxamine <=> ADP + Pyridoxamine phosphate (R02493, EC 2.7.1.35). Catalysed by pyridoxine kinase: CLL_A3208.
